AGORA2 Sarcina nov ERR1022285: Transport, extracellular (part 1 of 2)
Organism: Sarcina nov ERR1022285
148 reactions and 134 genes.

1. Acetaldehyde Reversible Transport
   Acetaldehyde [extracellular space] <-> Acetaldehyde [cytosol]

2. N-Acetyl-D-glucosamine transport via PEP:Pyr PTS, EC 2.7.1.69
   N-acetyl-D-glucosamine [extracellular space] + Phosphoenolpyruvate [cytosol] -> N-acetyl-D-glucosamine 6-phosphate(2-) [cytosol] + Pyruvate [cytosol]
   Genes: (ERR1022285.contigs.RAST.CDS.2287 or ERR1022285.contigs.RAST.CDS.2953) and (ERR1022285.contigs.RAST.CDS.2287 or ERR1022285.contigs.RAST.CDS.2953) and unknown gene and ERR1022285.contigs.RAST.CDS.1886

3. acetate transporter
   Acetate [extracellular space] <-> Acetate [cytosol]

4. Adenosine Transport Cnt3
   Adenosine [extracellular space] + H+ [extracellular space] <-> Adenosine [cytosol] + H+ [cytosol]
   Genes: ERR1022285.contigs.RAST.CDS.806

5. Adenosylcobalamin transport via ABC system
   Adenosylcobalamin [extracellular space] + ATP [cytosol] + H2O [cytosol] -> Adenosylcobalamin [cytosol] + ADP [cytosol] + H+ [cytosol] + phosphate [cytosol]
   Genes: (ERR1022285.contigs.RAST.CDS.262 or ERR1022285.contigs.RAST.CDS.3211) and (ERR1022285.contigs.RAST.CDS.3213 or ERR1022285.contigs.RAST.CDS.264) and (ERR1022285.contigs.RAST.CDS.263 or ERR1022285.contigs.RAST.CDS.3212)

6. L-alanyl-L-aspartate transport via ABC system
   L-alanyl-L-aspartate [extracellular space] + ATP [cytosol] + H2O [cytosol] -> ADP [cytosol] + L-alanyl-L-aspartate [cytosol] + H+ [cytosol] + phosphate [cytosol]
   Genes: ERR1022285.contigs.RAST.CDS.2187 or ERR1022285.contigs.RAST.CDS.2189 or ERR1022285.contigs.RAST.CDS.2188 or (ERR1022285.contigs.RAST.CDS.3036 or ERR1022285.contigs.RAST.CDS.3017 or ERR1022285.contigs.RAST.CDS.46 or ERR1022285.contigs.RAST.CDS.3033 or ERR1022285.contigs.RAST.CDS.2186)

7. L-alanyl-L-glutamine transport via ABC system
   L-alanyl-L-glutamine [extracellular space] + ATP [cytosol] + H2O [cytosol] -> ADP [cytosol] + L-alanyl-L-glutamine [cytosol] + H+ [cytosol] + phosphate [cytosol]
   Genes: ERR1022285.contigs.RAST.CDS.2187 or ERR1022285.contigs.RAST.CDS.2189 or ERR1022285.contigs.RAST.CDS.2188 or (ERR1022285.contigs.RAST.CDS.2186 or ERR1022285.contigs.RAST.CDS.46 or ERR1022285.contigs.RAST.CDS.3033 or ERR1022285.contigs.RAST.CDS.3017 or ERR1022285.contigs.RAST.CDS.3036)

8. L-alanyl-L-glutamate transport via ABC system
   L-alanyl-L-glutamate [extracellular space] + ATP [cytosol] + H2O [cytosol] -> ADP [cytosol] + L-alanyl-L-glutamate [cytosol] + H+ [cytosol] + phosphate [cytosol]
   Genes: ERR1022285.contigs.RAST.CDS.2187 or ERR1022285.contigs.RAST.CDS.2189 or ERR1022285.contigs.RAST.CDS.2188 or (ERR1022285.contigs.RAST.CDS.3036 or ERR1022285.contigs.RAST.CDS.3017 or ERR1022285.contigs.RAST.CDS.3033 or ERR1022285.contigs.RAST.CDS.46 or ERR1022285.contigs.RAST.CDS.2186)

9. L-alanylglycine transport via ABC system
   L-alanylglycine [extracellular space] + ATP [cytosol] + H2O [cytosol] -> ADP [cytosol] + L-alanylglycine [cytosol] + H+ [cytosol] + phosphate [cytosol]
   Genes: ERR1022285.contigs.RAST.CDS.2187 or ERR1022285.contigs.RAST.CDS.2189 or ERR1022285.contigs.RAST.CDS.2188 or (ERR1022285.contigs.RAST.CDS.46 or ERR1022285.contigs.RAST.CDS.3033 or ERR1022285.contigs.RAST.CDS.2186 or ERR1022285.contigs.RAST.CDS.3036 or ERR1022285.contigs.RAST.CDS.3017)

10. L-alanyl-L-histidine transport via ABC system
   L-alanyl-L-histidine [extracellular space] + ATP [cytosol] + H2O [cytosol] -> ADP [cytosol] + L-alanyl-L-histidine [cytosol] + H+ [cytosol] + phosphate [cytosol]
   Genes: ERR1022285.contigs.RAST.CDS.2187 or ERR1022285.contigs.RAST.CDS.2189 or ERR1022285.contigs.RAST.CDS.2188 or (ERR1022285.contigs.RAST.CDS.3033 or ERR1022285.contigs.RAST.CDS.46 or ERR1022285.contigs.RAST.CDS.2186 or ERR1022285.contigs.RAST.CDS.3036 or ERR1022285.contigs.RAST.CDS.3017)

11. L-alanyl-L-leucine transport via ABC system
   L-alanyl-L-leucine [extracellular space] + ATP [cytosol] + H2O [cytosol] -> ADP [cytosol] + L-alanyl-L-leucine [cytosol] + H+ [cytosol] + phosphate [cytosol]
   Genes: ERR1022285.contigs.RAST.CDS.2187 or ERR1022285.contigs.RAST.CDS.2189 or ERR1022285.contigs.RAST.CDS.2188 or (ERR1022285.contigs.RAST.CDS.3033 or ERR1022285.contigs.RAST.CDS.46 or ERR1022285.contigs.RAST.CDS.2186 or ERR1022285.contigs.RAST.CDS.3036 or ERR1022285.contigs.RAST.CDS.3017)

12. L-alanyl-L-threonine transport via ABC system
   L-alanyl-L-threonine [extracellular space] + ATP [cytosol] + H2O [cytosol] -> ADP [cytosol] + L-alanyl-L-threonine [cytosol] + H+ [cytosol] + phosphate [cytosol]
   Genes: ERR1022285.contigs.RAST.CDS.2187 or ERR1022285.contigs.RAST.CDS.2189 or ERR1022285.contigs.RAST.CDS.2188 or (ERR1022285.contigs.RAST.CDS.3017 or ERR1022285.contigs.RAST.CDS.3036 or ERR1022285.contigs.RAST.CDS.2186 or ERR1022285.contigs.RAST.CDS.3033 or ERR1022285.contigs.RAST.CDS.46)

13. L-Alanine Reversible Transport via Proton Symport
   L-alanine [extracellular space] + H+ [extracellular space] <-> L-alanine [cytosol] + H+ [cytosol]
   Genes: ERR1022285.contigs.RAST.CDS.3325

14. Allatoin transport in via proton symport
   Allantoin [extracellular space] + H+ [extracellular space] <-> Allantoin [cytosol] + H+ [cytosol]
   Genes: ERR1022285.contigs.RAST.CDS.3425

15. arbutin transport via PEP:Pyr PTS
   Arbutin [extracellular space] + Phosphoenolpyruvate [cytosol] -> Arbutin 6-phosphate [cytosol] + Pyruvate [cytosol]
   Genes: ERR1022285.contigs.RAST.CDS.1886 and unknown gene and (ERR1022285.contigs.RAST.CDS.397 or ERR1022285.contigs.RAST.CDS.2819 or ERR1022285.contigs.RAST.CDS.2625 or ERR1022285.contigs.RAST.CDS.1688) and (ERR1022285.contigs.RAST.CDS.397 or ERR1022285.contigs.RAST.CDS.2819 or ERR1022285.contigs.RAST.CDS.2625 or ERR1022285.contigs.RAST.CDS.1688) and (ERR1022285.contigs.RAST.CDS.1688 or ERR1022285.contigs.RAST.CDS.2625 or ERR1022285.contigs.RAST.CDS.2819 or ERR1022285.contigs.RAST.CDS.397)

16. L-arabinose transport via ABC system, EC 3.6.3.17
   L-arabinose [extracellular space] + ATP [cytosol] + H2O [cytosol] -> ADP [cytosol] + L-arabinose [cytosol] + H+ [cytosol] + phosphate [cytosol]
   Genes: ((ERR1022285.contigs.RAST.CDS.3207 or ERR1022285.contigs.RAST.CDS.2491 or ERR1022285.contigs.RAST.CDS.1722) and (ERR1022285.contigs.RAST.CDS.1454 or ERR1022285.contigs.RAST.CDS.2492) and (ERR1022285.contigs.RAST.CDS.3206 or ERR1022285.contigs.RAST.CDS.2490)) or ERR1022285.contigs.RAST.CDS.2337 or ERR1022285.contigs.RAST.CDS.323 or ERR1022285.contigs.RAST.CDS.324 or (unknown gene and ERR1022285.contigs.RAST.CDS.910 and unknown gene) or ERR1022285.contigs.RAST.CDS.325

17. Transport of (R)-3-hydroxybutanoate [extraorganism-cytosol](passive)
   (R)-3-hydroxybutyrate [extracellular space] <-> (R)-3-hydroxybutyrate [cytosol]
   Genes: ERR1022285.contigs.RAST.CDS.3205

18. Biotin transport via ABC system
   ATP [cytosol] + Biotin [extracellular space] + H2O [cytosol] -> ADP [cytosol] + Biotin [cytosol] + H+ [cytosol] + phosphate [cytosol]
   Genes: ERR1022285.contigs.RAST.CDS.3008

19. butanesulfonate transport via ABC system
   ATP [cytosol] + butanesulfonate [extracellular space] + H2O [cytosol] -> ADP [cytosol] + butanesulfonate [cytosol] + H+ [cytosol] + phosphate [cytosol]
   Genes: unknown gene and ERR1022285.contigs.RAST.CDS.7 and unknown gene

20. Benzamide transport via proton symport
   Benzamide [extracellular space] + H+ [extracellular space] <-> Benzamide [cytosol] + H+ [cytosol]

21. beta-glucuronidase reaction product export Benzoate
   benzoate [cytosol] -> benzoate [extracellular space]

22. Lysine/Cadaverine antiporter
   1,5-Diaminopentane [cytosol] + H+ [extracellular space] + L-lysine [extracellular space] <-> 1,5-Diaminopentane [extracellular space] + H+ [cytosol] + L-lysine [cytosol]
   Genes: ERR1022285.contigs.RAST.CDS.3234

23. Calcium transport via proton antiport, irreversible
   calcium(2+) [extracellular space] + H+ [cytosol] -> calcium(2+) [cytosol] + H+ [extracellular space]
   Genes: ERR1022285.contigs.RAST.CDS.2163

24. Cob(1)alamin transport via ABC system, EC 3.6.3.33
   ATP [cytosol] + Cob(I)alamin [extracellular space] + H2O [cytosol] -> ADP [cytosol] + Cob(I)alamin [cytosol] + H+ [cytosol] + phosphate [cytosol]
   Genes: (ERR1022285.contigs.RAST.CDS.3213 or ERR1022285.contigs.RAST.CDS.264) and (ERR1022285.contigs.RAST.CDS.262 or ERR1022285.contigs.RAST.CDS.3211) and (ERR1022285.contigs.RAST.CDS.263 or ERR1022285.contigs.RAST.CDS.3212) and unknown gene

25. Cob(II)alamin transport via ABC system
   ATP [cytosol] + Cob(II)alamin [extracellular space] + H2O [cytosol] -> ADP [cytosol] + Cob(II)alamin [cytosol] + H+ [cytosol] + phosphate [cytosol]
   Genes: (ERR1022285.contigs.RAST.CDS.3211 or ERR1022285.contigs.RAST.CDS.262) and (ERR1022285.contigs.RAST.CDS.264 or ERR1022285.contigs.RAST.CDS.3213) and (ERR1022285.contigs.RAST.CDS.263 or ERR1022285.contigs.RAST.CDS.3212)

26. cadmium transport out via ABC system, EC 3.6.3.3, 3.6.3.46
   ATP [cytosol] + Cadmium [cytosol] + H2O [cytosol] -> ADP [cytosol] + Cadmium [extracellular space] + H+ [cytosol] + phosphate [cytosol]
   Genes: ERR1022285.contigs.RAST.CDS.1345 or ERR1022285.contigs.RAST.CDS.2043 or ERR1022285.contigs.RAST.CDS.1654

27. cellobiose transport via PEPPyr PTS
   cellobiose [extracellular space] + Phosphoenolpyruvate [cytosol] -> 6-Phospho-beta-D-glucosyl-(1,4)-D-glucose [cytosol] + Pyruvate [cytosol]
   Genes: ((ERR1022285.contigs.RAST.CDS.62 or ERR1022285.contigs.RAST.CDS.2482 or ERR1022285.contigs.RAST.CDS.2272) and (ERR1022285.contigs.RAST.CDS.2275 or ERR1022285.contigs.RAST.CDS.2484)) or (ERR1022285.contigs.RAST.CDS.2483 or ERR1022285.contigs.RAST.CDS.2276)

28. L-cysteinylglycine transport via ABC system
   ATP [cytosol] + L-cysteinylglycine [extracellular space] + H2O [cytosol] -> ADP [cytosol] + L-cysteinylglycine [cytosol] + H+ [cytosol] + phosphate [cytosol]
   Genes: ERR1022285.contigs.RAST.CDS.2187 or ERR1022285.contigs.RAST.CDS.2189 or ERR1022285.contigs.RAST.CDS.2188 or (ERR1022285.contigs.RAST.CDS.3033 or ERR1022285.contigs.RAST.CDS.46 or ERR1022285.contigs.RAST.CDS.2186 or ERR1022285.contigs.RAST.CDS.3036 or ERR1022285.contigs.RAST.CDS.3017)

29. choline transport via ABC system
   ATP [cytosol] + Choline [extracellular space] + H2O [cytosol] -> ADP [cytosol] + Choline [cytosol] + H+ [cytosol] + phosphate [cytosol]
   Genes: ERR1022285.contigs.RAST.CDS.1830 and unknown genes

30. Choline ABC transport
   ATP [cytosol] + Choline sulfate [extracellular space] + H2O [cytosol] -> ADP [cytosol] + Choline sulfate [cytosol] + H+ [cytosol] + phosphate [cytosol]
   Genes: unknown genes and ERR1022285.contigs.RAST.CDS.1830 and unknown gene

31. CO2 Transporter via Diffusion
   CO2 [extracellular space] <-> CO2 [cytosol]

32. cobalt transport in/out via permease (no H+)
   Co2+ [cytosol] <-> Co2+ [extracellular space]
   Genes: ERR1022285.contigs.RAST.CDS.191

33. L-carnitine transport via ABC system
   ATP [cytosol] + L-Carnitine [extracellular space] + H2O [cytosol] -> ADP [cytosol] + L-Carnitine [cytosol] + H+ [cytosol] + phosphate [cytosol]
   Genes: ERR1022285.contigs.RAST.CDS.1830 and unknown genes

34. chromate transport out via proton antiport
   chromate [cytosol] + H+ [extracellular space] <-> chromate [extracellular space] + H+ [cytosol]
   Genes: ERR1022285.contigs.RAST.CDS.432 or ERR1022285.contigs.RAST.CDS.433 or ERR1022285.contigs.RAST.CDS.1770

35. cytosine transport inout via proton symporter
   cytosine [extracellular space] + H+ [extracellular space] <-> cytosine [cytosol] + H+ [cytosol]
   Genes: ERR1022285.contigs.RAST.CDS.3425

36. Cytidine Transport in via Proton Symport, Reversible
   Cytidine [extracellular space] + H+ [extracellular space] <-> Cytidine [cytosol] + H+ [cytosol]
   Genes: ERR1022285.contigs.RAST.CDS.806

37. deoxyadenosine transport in via proton symport reversible
   2-deoxyadenosine [extracellular space] + H+ [extracellular space] <-> 2-deoxyadenosine [cytosol] + H+ [cytosol]
   Genes: unknown gene and ERR1022285.contigs.RAST.CDS.806

38. D-Alanine Transport via Proton Symport
   D-alanine [extracellular space] + H+ [extracellular space] <-> D-alanine [cytosol] + H+ [cytosol]
   Genes: ERR1022285.contigs.RAST.CDS.3325

39. M-diaminopimelic acid ABC transport
   meso-2,6-Diaminoheptanedioate [extracellular space] + ATP [cytosol] + H2O [cytosol] -> meso-2,6-Diaminoheptanedioate [cytosol] + ADP [cytosol] + H+ [cytosol] + phosphate [cytosol]

40. deoxycytidine transport in via proton symport reversible
   Deoxycytidine [extracellular space] + H+ [extracellular space] <-> Deoxycytidine [cytosol] + H+ [cytosol]
   Genes: ERR1022285.contigs.RAST.CDS.806

41. deoxyguanosine transport in via proton symport
   Deoxyguanosine [extracellular space] + H+ [extracellular space] -> Deoxyguanosine [cytosol] + H+ [cytosol]
   Genes: ERR1022285.contigs.RAST.CDS.806

42. deoxyinosine transport in via proton symport
   Deoxyinosine [extracellular space] + H+ [extracellular space] -> Deoxyinosine [cytosol] + H+ [cytosol]
   Genes: ERR1022285.contigs.RAST.CDS.806

43. Deoxyribose transport via ABC system
   ATP [cytosol] + 2-deoxy-D-ribose [extracellular space] + H2O [cytosol] -> ADP [cytosol] + 2-deoxy-D-ribose [cytosol] + H+ [cytosol] + phosphate [cytosol]
   Genes: unknown genes and ERR1022285.contigs.RAST.CDS.1824

44. deoxyuridine transport in via proton symport
   Deoxyuridine [extracellular space] + H+ [extracellular space] -> Deoxyuridine [cytosol] + H+ [cytosol]
   Genes: ERR1022285.contigs.RAST.CDS.806

45. D-Lactate Transport via Proton Symport
   H+ [extracellular space] + D-lactate [extracellular space] <-> H+ [cytosol] + D-lactate [cytosol]

46. ethanesulfonate transport via ABC system
   ATP [cytosol] + ethanesulfonate [extracellular space] + H2O [cytosol] -> ADP [cytosol] + ethanesulfonate [cytosol] + H+ [cytosol] + phosphate [cytosol]
   Genes: ERR1022285.contigs.RAST.CDS.7 and unknown genes

47. ethanol reversible transport via proton symport
   Ethanol [extracellular space] + H+ [extracellular space] <-> Ethanol [cytosol] + H+ [cytosol]

48. iron (II) transport via ABC system
   ATP [cytosol] + Fe2+ [extracellular space] + H2O [cytosol] -> ADP [cytosol] + Fe2+ [cytosol] + H+ [cytosol] + phosphate [cytosol]
   Genes: ERR1022285.contigs.RAST.CDS.2207 or ERR1022285.contigs.RAST.CDS.3048 or ERR1022285.contigs.RAST.CDS.587

49. iron (III) transport via ABC system, EC 3.6.3.30
   ATP [cytosol] + Fe3+ [extracellular space] + H2O [cytosol] -> ADP [cytosol] + Fe3+ [cytosol] + H+ [cytosol] + phosphate [cytosol]

50. Ferrichrome transport via ABC module
   ATP [cytosol] + Ferrichrome [extracellular space] + H2O [cytosol] -> ADP [cytosol] + Ferrichrome [cytosol] + H+ [cytosol] + phosphate [cytosol]
   Genes: unknown gene and ERR1022285.contigs.RAST.CDS.1446 and unknown genes

51. Folate Transport via Proton Symport
   Folate [extracellular space] + H+ [extracellular space] <-> Folate [cytosol] + H+ [cytosol]

52. formate transport via diffusion
   Formate [extracellular space] <-> Formate [cytosol]

53. D-fructose transport via PEP:Pyr PTS
   D-Fructose [extracellular space] + Phosphoenolpyruvate [cytosol] -> D-Fructose 1-phosphate [cytosol] + Pyruvate [cytosol]
   Genes: unknown gene and ERR1022285.contigs.RAST.CDS.330 and ERR1022285.contigs.RAST.CDS.330 and ERR1022285.contigs.RAST.CDS.1886 and ERR1022285.contigs.RAST.CDS.330

54. Galactitol transport via PEP:Pyr PTS
   galactitol [extracellular space] + Phosphoenolpyruvate [cytosol] -> Galactitol 1-phosphate [cytosol] + Pyruvate [cytosol]
   Genes: ERR1022285.contigs.RAST.CDS.1886 and unknown genes

55. D-galactose transport via ABC system, EC 3.6.3.17
   ATP [cytosol] + D-Galactose [extracellular space] + H2O [cytosol] -> ADP [cytosol] + D-Galactose [cytosol] + H+ [cytosol] + phosphate [cytosol]
   Genes: (ERR1022285.contigs.RAST.CDS.1616 or ERR1022285.contigs.RAST.CDS.1610) and ERR1022285.contigs.RAST.CDS.1614 and ERR1022285.contigs.RAST.CDS.1615

56. D-glucosamine transport via PEP:Pyr PTS
   D-Glucosamine [extracellular space] + Phosphoenolpyruvate [cytosol] -> D-Glucosamine 6-phosphate [cytosol] + Pyruvate [cytosol]
   Genes: ERR1022285.contigs.RAST.CDS.1886 and unknown gene

57. D-glucose transport via ABC system, EC 3.6.3.17
   ATP [cytosol] + D-glucose [extracellular space] + H2O [cytosol] -> ADP [cytosol] + D-glucose [cytosol] + H+ [cytosol] + phosphate [cytosol]
   Genes: ((ERR1022285.contigs.RAST.CDS.3206 or ERR1022285.contigs.RAST.CDS.2490) and (ERR1022285.contigs.RAST.CDS.2491 or ERR1022285.contigs.RAST.CDS.3207 or ERR1022285.contigs.RAST.CDS.1722) and (ERR1022285.contigs.RAST.CDS.1454 or ERR1022285.contigs.RAST.CDS.2492)) or ERR1022285.contigs.RAST.CDS.2337

58. D-glucose transport via PEP:Pyr PTS
   D-glucose [extracellular space] + Phosphoenolpyruvate [cytosol] -> D-Glucose 6-phosphate [cytosol] + Pyruvate [cytosol]
   Genes: (ERR1022285.contigs.RAST.CDS.2952 and unknown genes or (ERR1022285.contigs.RAST.CDS.1886 and ERR1022285.contigs.RAST.CDS.2952 and unknown genes or (ERR1022285.contigs.RAST.CDS.2459 and ERR1022285.contigs.RAST.CDS.2459)

59. L-glutamine transport via ABC system, EC 3.6.3.21
   ATP [cytosol] + L-glutamine [extracellular space] + H2O [cytosol] -> ADP [cytosol] + L-glutamine [cytosol] + H+ [cytosol] + phosphate [cytosol]
   Genes: ERR1022285.contigs.RAST.CDS.3541 and unknown genes

60. L-glutamate transport via proton symport, reversible
   L-glutamate [extracellular space] + H+ [extracellular space] <-> L-glutamate [cytosol] + H+ [cytosol]
   Genes: ERR1022285.contigs.RAST.CDS.1647 or ERR1022285.contigs.RAST.CDS.2698

61. Glycyl-L-asparagine transport via ABC system
   ATP [cytosol] + Glycyl-L-asparagine [extracellular space] + H2O [cytosol] -> ADP [cytosol] + Glycyl-L-asparagine [cytosol] + H+ [cytosol] + phosphate [cytosol]
   Genes: ERR1022285.contigs.RAST.CDS.2187 or ERR1022285.contigs.RAST.CDS.2189 or ERR1022285.contigs.RAST.CDS.2188 or (ERR1022285.contigs.RAST.CDS.46 or ERR1022285.contigs.RAST.CDS.3033 or ERR1022285.contigs.RAST.CDS.2186 or ERR1022285.contigs.RAST.CDS.3036 or ERR1022285.contigs.RAST.CDS.3017)

62. Glycyl-L-aspartate transport via ABC system
   ATP [cytosol] + Glycyl-L-aspartate [extracellular space] + H2O [cytosol] -> ADP [cytosol] + Glycyl-L-aspartate [cytosol] + H+ [cytosol] + phosphate [cytosol]
   Genes: ERR1022285.contigs.RAST.CDS.2187 or ERR1022285.contigs.RAST.CDS.2189 or ERR1022285.contigs.RAST.CDS.2188 or (ERR1022285.contigs.RAST.CDS.3017 or ERR1022285.contigs.RAST.CDS.3036 or ERR1022285.contigs.RAST.CDS.2186 or ERR1022285.contigs.RAST.CDS.3033 or ERR1022285.contigs.RAST.CDS.46)

63. Glycine betaine transport via ABC system
   ATP [cytosol] + glycine betaine [extracellular space] + H2O [cytosol] -> ADP [cytosol] + glycine betaine [cytosol] + H+ [cytosol] + phosphate [cytosol]
   Genes: ERR1022285.contigs.RAST.CDS.2968 or ERR1022285.contigs.RAST.CDS.1831

64. sn-Glycerol 3-phosphate transport via ABC system, EC 3.6.3.20
   ATP [cytosol] + Glycerol 3-phosphate [extracellular space] + H2O [cytosol] -> ADP [cytosol] + Glycerol 3-phosphate [cytosol] + H+ [cytosol] + phosphate [cytosol]
   Genes: (ERR1022285.contigs.RAST.CDS.1716 or ERR1022285.contigs.RAST.CDS.1100) or ERR1022285.contigs.RAST.CDS.1715 or ERR1022285.contigs.RAST.CDS.1714

65. Gly-Cys ABC transporter
   ATP [cytosol] + Gly-Cys [extracellular space] + H2O [cytosol] -> ADP [cytosol] + Gly-Cys [cytosol] + H+ [cytosol] + phosphate [cytosol]
   Genes: ERR1022285.contigs.RAST.CDS.2187 or ERR1022285.contigs.RAST.CDS.2189 or ERR1022285.contigs.RAST.CDS.2188 or (ERR1022285.contigs.RAST.CDS.2186 or ERR1022285.contigs.RAST.CDS.3033 or ERR1022285.contigs.RAST.CDS.46 or ERR1022285.contigs.RAST.CDS.3017 or ERR1022285.contigs.RAST.CDS.3036)

66. Glycyl-L-glutamine transport via ABC system
   ATP [cytosol] + Glycyl-L-glutamine [extracellular space] + H2O [cytosol] -> ADP [cytosol] + Glycyl-L-glutamine [cytosol] + H+ [cytosol] + phosphate [cytosol]
   Genes: ERR1022285.contigs.RAST.CDS.2187 or ERR1022285.contigs.RAST.CDS.2189 or ERR1022285.contigs.RAST.CDS.2188 or (ERR1022285.contigs.RAST.CDS.46 or ERR1022285.contigs.RAST.CDS.3033 or ERR1022285.contigs.RAST.CDS.2186 or ERR1022285.contigs.RAST.CDS.3036 or ERR1022285.contigs.RAST.CDS.3017)

67. Glycyl-L-glutamate transport via ABC system
   ATP [cytosol] + Glycyl-L-glutamate [extracellular space] + H2O [cytosol] -> ADP [cytosol] + Glycyl-L-glutamate [cytosol] + H+ [cytosol] + phosphate [cytosol]
   Genes: ERR1022285.contigs.RAST.CDS.2187 or ERR1022285.contigs.RAST.CDS.2189 or ERR1022285.contigs.RAST.CDS.2188 or (ERR1022285.contigs.RAST.CDS.3017 or ERR1022285.contigs.RAST.CDS.3036 or ERR1022285.contigs.RAST.CDS.2186 or ERR1022285.contigs.RAST.CDS.3033 or ERR1022285.contigs.RAST.CDS.46)

68. Transport of Glycylleucine by the Apical Pept1 Amino Acid Transporters
   Glycylleucine [extracellular space] + H+ [extracellular space] -> Glycylleucine [cytosol] + H+ [cytosol]
   Genes: ERR1022285.contigs.RAST.CDS.2187 or ERR1022285.contigs.RAST.CDS.2189 or ERR1022285.contigs.RAST.CDS.2188 or (ERR1022285.contigs.RAST.CDS.3017 or ERR1022285.contigs.RAST.CDS.3036 or ERR1022285.contigs.RAST.CDS.2186 or ERR1022285.contigs.RAST.CDS.46 or ERR1022285.contigs.RAST.CDS.3033)